AGORA2 Salmonella enterica subsp enterica serovar Montevideo str 414877: Nitrogen metabolism
Organism: Salmonella enterica subsp enterica serovar Montevideo str 414877
3 reactions and 3 genes.

1. NADH:hydroxylamine oxidoreductase
   Water + Nicotinamide adenine dinucleotide + Ammonium <=> 2 proton + Hydroxylamine + Nicotinamide adenine dinucleotide - reduced  (cytosol)
   Genes: SEEM877_RS39645 or WP_000458782.1

2. nitric oxide dioxygenase, EC 1.14.12.17
   Nicotinamide adenine dinucleotide - reduced + 2 Nitric oxide + 2 O2 => proton + Nicotinamide adenine dinucleotide + 2 Nitrate  (cytosol)
   Genes: 858313.3.1645_88.peg

3. nitric oxide dioxygenase, EC 1.14.12.17
   Nicotinamide adenine dinucleotide phosphate - reduced + 2 Nitric oxide + 2 O2 => proton + Nicotinamide adenine dinucleotide phosphate + 2 Nitrate  (cytosol)
   Genes: 858313.3.1645_88.peg

Genes: SEEM877_RS39645, WP_000458782.1, 858313.3.1645_88.peg